D-Glutamine and D-glutamate metabolism in Rickettsia prowazekii str. Madrid E
Subsystem of Rickettsia_prowazekii_str._Madrid_E_SEED_model (yw595/SEED), a genome-scale metabolic model of Rickettsia prowazekii str. Madrid E. It holds 3 reactions and 3 genes.
The model file names no subsystems; reactions are grouped by the subsystem or pathway that their identifiers have in BiGG, VMH, KEGG or MetaCyc, so a group may be only a fragment of its pathway.

1. UDP-N-acetylmuramate:L-alanine ligase (ADP-forming) (rxn02286), EC 6.3.2.8
   ATP + L-Alanine + UDP-MurNAc → ADP + Phosphate + H+ + UDP-N-acetylmuramoyl-L-alanine  (cytosol)
   Genes: peg.236

2. UDP-N-acetylmuramoyl-L-alanine:D-glutamate ligase(ADP-forming) (rxn02008), EC 6.3.2.9
   ATP + D-Glutamate + UDP-N-acetylmuramoyl-L-alanine → ADP + Phosphate + H+ + UDP-N-acetylmuramoyl-L-alanyl-D-glutamate  (cytosol)
   Genes: peg.395

3. L-Glutamate racemase (rxn00193), EC 5.1.1.3
   L-Glutamate ⇌ D-Glutamate  (cytosol)
   Genes: GAPFILLING

Genes: peg.236, peg.395, GAPFILLING